Transport, nucleus in Yarrowia lipolytica
Subsystem of Genome-scale model of Yarrowia lipolytica W29 (yhong075-sketch/iyali26_gem), a genome-scale metabolic model of Yarrowia lipolytica. It holds 34 reactions and 1 gene.

reaction | equation | compartment | EC | gene rule | PMID
1D-myo-inositol 1,3,4,5,6-pentakisphosphate diffusion | myo-inositol 1,3,4,5,6-pentakisphosphate [cytoplasm] <=> myo-inositol 1,3,4,5,6-pentakisphosphate [nucleus] | several | - | - | -
2-oxoglutarate transport | 2-oxoglutarate [cytoplasm] <=> 2-oxoglutarate [nucleus] | several | - | - | -
acetate transport | acetate [cytoplasm] <=> acetate [nucleus] | several | - | - | -
acetyl-CoA transport | acetyl-CoA [cytoplasm] <=> acetyl-CoA [nucleus] | several | - | - | -
ADP transport | ADP [cytoplasm] <=> ADP [nucleus] | several | - | - | -
AMP transport | AMP [nucleus] <=> AMP [cytoplasm] | several | - | - | -
ATP diffusion | ATP [cytoplasm] <=> ATP [nucleus] | several | - | - | -
bicarbonate formation | H2O + CO2 <=> H+_p+1 + bicarbonate | nucleus | - | YALI1_F28274g [YALI1F28274g] | -
bicarbonate transport | bicarbonate [cytoplasm] <=> bicarbonate [nucleus] | several | - | - | -
H+ diffusion | H+_p+1 [cytoplasm] <=> H+_p+1 [nucleus] | several | - | - | -
CDP transport | CDP [cytoplasm] <=> CDP [nucleus] | several | - | - | -
CO2 transport | CO2 [nucleus] <=> CO2 [cytoplasm] | several | - | - | -
coenzyme A transport | CoA [cytoplasm] <=> CoA [nucleus] | several | - | - | -
dADP transport | dADP [cytoplasm] <=> dADP [nucleus] | several | - | - | -
dCDP transport | dCDP [cytoplasm] <=> dCDP [nucleus] | several | - | - | -
deamino-NAD+ diffusion | deamido-NAD(+) [cytoplasm] <=> deamido-NAD(+) [nucleus] | several | - | - | -
dGDP transport | dGDP [cytoplasm] <=> dGDP [nucleus] | several | - | - | -
dUDP diffusion | dUDP [cytoplasm] <=> dUDP [nucleus] | several | - | - | -
dUMP transport | dUMP [cytoplasm] <=> dUMP [nucleus] | several | - | - | -
GDP transport | GDP [cytoplasm] <=> GDP [nucleus] | several | - | - | -
hydrogen peroxide transport | hydrogen peroxide [cytoplasm] <=> hydrogen peroxide [nucleus] | several | - | - | -
inositol hexakisphosphate transport | myo-inositol hexakisphosphate [cytoplasm] <=> myo-inositol hexakisphosphate [nucleus] | several | - | - | -
L-glutamate transport | L-glutamate [cytoplasm] <=> L-glutamate [nucleus] | several | - | - | -
L-glutamine transport | L-glutamine [cytoplasm] <=> L-glutamine [nucleus] | several | - | - | -
nicotinamide diffusion | nicotinamide [cytoplasm] <=> nicotinamide [nucleus] | several | - | - | -
NMN transport | NMN [cytoplasm] <=> NMN [nucleus] | several | - | - | -
UMP transport | UMP [cytoplasm] <=> UMP [nucleus] | several | - | - | -
water diffusion | H2O [cytoplasm] <=> H2O [nucleus] | several | - | - | -
1-phosphatidyl-1D-myo-inositol 4,5-bisphosphate transport, nucleus-cytoplasm | 1-phosphatidyl-1D-myo-inositol 4,5-bisphosphate [nucleus] <=> 1-phosphatidyl-1D-myo-inositol 4,5-bisphosphate [cytoplasm] | several | - | - | -
diglyceride transport, nucleus-cytoplasm | diglyceride [nucleus] <=> diglyceride [cytoplasm] | several | - | - | -
S_Adenosyl_L_methionine transport | S Adenosyl L methionine [nucleus] <=> S Adenosyl L methionine [cytoplasm] | several | - | - | -
S_Adenosyl_L_homocysteine transport | S Adenosyl L homocysteine [nucleus] <=> S Adenosyl L homocysteine [cytoplasm] | several | - | - | -
ADP-ribose diffusion, nucleus | ADP-ribose [cytoplasm] <=> ADP-ribose [nucleus] | several | - | - | -
diphosphate diffusion, nucleus | diphosphate [cytoplasm] <=> diphosphate [nucleus] | several | - | - | -